Bacillus subtilis subsp. subtilis str. 168_GCF_000009045.1.seed (wupeng1998/PEAR): Propanoate metabolism
Organism: Bacillus subtilis subsp. subtilis str. 168
10 reactions and 12 genes.
The model file names no subsystems; reactions are grouped by the subsystem or pathway that their identifiers have in BiGG, VMH, KEGG or MetaCyc, so a group may be only a fragment of its pathway.

1. (S)-methylmalonyl-CoA carboxy-lyase (propanoyl-CoA-forming) (rxn00672_c0), EC 4.1.1.41, 4.1.1.94, 7.2.4.3
   H+ + D-methylmalonyl-CoA => CO2 + Propionyl-CoA  (cytosol)
   Genes: yqjD

2. propanoyl-CoA:oxaloacetate C-propanoyltransferase (thioester-hydrolysing, 1-carboxyethyl-forming) (rxn00679_c0), EC 2.3.3.5, 4.1.3.31
   H2O + Oxaloacetate + Propionyl-CoA => CoA + H+ + 2-Methylcitrate  (cytosol)
   Genes: mmgD

3. 2-Hydroxybutane-1,2,3-tricarboxylate hydro-lyase (rxn03060_c0), EC 4.2.1.79
   2-Methylcitrate <=> H2O + cis-2-Methylaconitate  (cytosol)
   Genes: mmgE

4. (2S,3R)-3-Hydroxybutane-1,2,3-tricarboxylate hydro-lyase (rxn03061_c0), EC 4.2.1.99
   Methylisocitrate <=> H2O + cis-2-Methylaconitate  (cytosol)
   Genes: citB

5. propanoyl-CoA:phosphate propanoyltransferase (rxn00670_c0), EC 2.3.1.-, 2.3.1.222, 2.3.1.8
   Phosphate + Propionyl-CoA <=> CoA + Propionyl phosphate  (cytosol)
   Genes: pta

6. (2S,3R)-3-hydroxybutane-1,2,3-tricarboxylate pyruvate-lyase (succinate-forming) (rxn00289_c0), EC 4.1.3.30
   Methylisocitrate <=> Pyruvate + Succinate  (cytosol)
   Genes: mmgF

7. glycerone-phosphate phosphate-lyase (methylglyoxal-forming) (rxn00748_c0), EC 4.2.3.3
   Glycerone-phosphate => Phosphate + 2-Oxopropanal  (cytosol)
   Genes: mgsA

8. Propionyladenylate:CoA propionyltransferase (rxn00675_c0), EC 6.2.1.1, 6.2.1.17
   CoA + Propionyladenylate => AMP + H+ + Propionyl-CoA  (cytosol)
   Genes: acsA

9. Propane-1,3-diol:NAD+ 1-oxidoreductase (rxn01710_c0), EC 1.1.1.1, 1.1.1.202
   NADH + H+ + Propanal <=> NAD + Optal  (cytosol)
   Genes: yogA or adhA

10. Acetoacetyl-CoA:acetate CoA-transferase (rxn00990_c0), EC 2.8.3.-, 2.8.3.8
   Acetate + Acetoacetyl-CoA <=> Acetyl-CoA + Acetoacetate  (cytosol)
   Genes: yodS or yodR

Genes: mmgD, yqjD, mmgF, mgsA, pta, acsA, mmgE, citB, yogA, adhA, yodS, yodR